_temp (cnapy-org/metabolic-pathway-maps): Membrane Lipid Metabolism
Organism: Escherichia coli str. K-12 substr. MG1655
41 reactions and 15 genes.

- FAD + Stearoyl-CoA (n-C18:0CoA) <=> Trans-Octadec-2-enoyl-CoA + FADH2 in the cytosol. Acyl-CoA dehydrogenase (octadecanoyl-CoA), encoded by fadE [b0221].
- (S)-3-Hydroxyoctadecanoyl-CoA <=> Trans-Octadec-2-enoyl-CoA in the cytosol. 3-hydroxyacyl-CoA dehydratase (3-hydroxyoctadecanoyl-CoA) (EC 4.2.1.134, 4.2.1.17), encoded by fadB [b3846] or fadJ [b2341].
- Octadecenoyl-CoA (n-C18:1CoA) <=> Trans-Octadec-2-enoyl-CoA in the cytosol. 3-cis-2-trans-enoyl-CoA isomerase (EC 5.3.3.8), encoded by fadB [b3846].
- FAD + Butanoyl-CoA <=> Crotonoyl-CoA + FADH2 in the cytosol. Acyl-CoA dehydrogenase (butanoyl-CoA) (EC 1.3.3.6, 1.3.8.1, 1.3.8.7), encoded by fadE [b0221].
- (S)-3-Hydroxybutanoyl-CoA <=> Crotonoyl-CoA in the cytosol. 3-hydroxyacyl-CoA dehydratase (3-hydroxybutanoyl-CoA) (EC 4.2.1.150, 4.2.1.17, 4.2.1.55), encoded by fadB [b3846] or fadJ [b2341].
- 3-Oxooctadecanoyl-CoA + NADH <=> (S)-3-Hydroxyoctadecanoyl-CoA + NAD+ in the cytosol. 3-hydroxyacyl-CoA dehydrogenase (3-oxooctadecanoyl-CoA), peroxisomal (EC 1.1.1.35), encoded by fadB [b3846] or fadJ [b2341].
- Octanoyl-CoA (n-C8:0CoA) + FAD <=> FADH2 + Trans-Oct-2-enoyl-CoA in the cytosol. Acyl-CoA dehydrogenase (octanoyl-CoA) (EC 1.3.3.6, 1.3.8.7, 1.3.8.8), encoded by fadE [b0221].
- (S)-3-Hydroxyoctanoyl-CoA <=> Trans-Oct-2-enoyl-CoA in the cytosol. 3-hydroxyacyl-CoA dehydratase (3-hydroxyoctanoyl-CoA) (EC 4.2.1.17, 4.2.1.74), encoded by fadB [b3846] or fadJ [b2341].
- Hexanoyl-CoA (n-C6:0CoA) + FAD <=> FADH2 + Trans-Hex-2-enoyl-CoA in the cytosol. Acyl-CoA dehydrogenase (hexanoyl-CoA) (EC 1.3.99.3), encoded by fadE [b0221].
- (S)-3-Hydroxyhexanoyl-CoA <=> Trans-Hex-2-enoyl-CoA in the cytosol. 3-hydroxyacyl-CoA dehydratase (3-hydroxyhexanoyl-CoA) (EC 4.2.1.17, 4.2.1.74), encoded by fadB [b3846] or fadJ [b2341].
- Hexadecenoyl-CoA (n-C16:1CoA) <=> Trans-Hexadec-2-enoyl-CoA in the cytosol. 3-cis-2-trans-enoyl-CoA isomerase (EC 5.3.3.8), encoded by fadB [b3846].
- (S)-3-Hydroxyhexadecanoyl-CoA <=> Trans-Hexadec-2-enoyl-CoA in the cytosol. 3-hydroxyacyl-CoA dehydratase (3-hydroxyhexadecanoyl-CoA) (EC 4.2.1.17, 4.2.1.74), encoded by fadB [b3846] or fadJ [b2341].
- Palmitoyl-CoA (n-C16:0CoA) + FAD <=> Trans-Hexadec-2-enoyl-CoA + FADH2 in the cytosol. Acyl-CoA dehydrogenase (hexadecanoyl-CoA) (EC 1.3.3.6, 1.3.8.7, 1.3.8.8), encoded by fadE [b0221].
- Dodecanoyl-CoA (n-C12:0CoA) + FAD <=> FADH2 + Trans-Dodec-2-enoyl-CoA in the cytosol. Acyl-CoA dehydrogenase (dodecanoyl-CoA) (EC 1.3.3.6, 1.3.8.7, 1.3.8.8), encoded by fadE [b0221].
- (S)-3-Hydroxydodecanoyl-CoA <=> Trans-Dodec-2-enoyl-CoA in the cytosol. 3-hydroxyacyl-CoA dehydratase (3-hydroxydodecanoyl-CoA) (EC 4.2.1.17, 4.2.1.74), encoded by fadB [b3846] or fadJ [b2341].
- 3-Oxooctadecanoyl-CoA + CoA <=> Acetyl-CoA + Palmitoyl-CoA (n-C16:0CoA) in the cytosol. Acetyl-CoA acyltransferase (hexadecanoyl-CoA), (r), encoded by fadI [b2342] or fadA [b3845].
- Acetyl-CoA + Tetradecanoyl-CoA (n-C14:0CoA) <=> 3-Oxohexadecanoyl-CoA + CoA in the cytosol. Acetyl-CoA C-acyltransferase (tetradecanoyl-CoA) (r) (EC 2.3.1.155, 2.3.1.16, 2.3.1.9), encoded by fadI [b2342] or fadA [b3845].
- 3-Oxohexadecanoyl-CoA + NADH <=> NAD+ + (S)-3-Hydroxyhexadecanoyl-CoA in the cytosol. 3-hydroxyacyl-CoA dehydrogenase (3-oxohexadecanoyl-CoA) (EC 1.1.1.211, 1.1.1.35), encoded by fadB [b3846] or fadJ [b2341].
- Acetyl-CoA + Acyl carrier protein <=> CoA + Acetyl-ACP in the cytosol. Acetyl-CoA ACP transacylase (EC 2.3.1.-, 2.3.1.179, 2.3.1.180), encoded by acpP [b1094] and fabH [b1091].
- Malonyl-[acyl-carrier protein] + Acetyl-ACP => Acetoacetyl-ACP + Acyl carrier protein + CO2 in the cytosol. Beta-ketoacyl-ACP synthase (EC 2.3.1.-, 2.3.1.179, 2.3.1.180), encoded by fabB [b2323] or fabF [b1095].
- Acyl carrier protein + Malonyl-CoA <=> CoA + Malonyl-[acyl-carrier protein] in the cytosol. Malonyl-CoA-ACP transacylase (EC 2.3.1.-, 2.3.1.0, 2.3.1.39), encoded by acpP [b1094] and fabD [b1092].
- Acetyl-CoA + Malonyl-[acyl-carrier protein] => Acetoacetyl-ACP + CO2 + CoA in the cytosol. Beta-ketoacyl-ACP synthase (2) (EC 2.3.1.180), encoded by fabH [b1091].
- Malonyl-[acyl-carrier protein] => CO2 + Acetyl-ACP in the cytosol. Malonyl-ACP decarboxylase (EC 2.3.1, 4.1.1.87), encoded by fabB [b2323].
- Acetyl-CoA + Dodecanoyl-CoA (n-C12:0CoA) <=> 3-Oxotetradecanoyl-CoA + CoA in the cytosol. Acetyl-CoA C-acyltransferase (dodecanoyl-CoA) (r) (EC 2.3.1.16, 2.3.1.9), encoded by fadI [b2342] or fadA [b3845].
- 3-Oxotetradecanoyl-CoA + NADH <=> (S)-3-Hydroxytetradecanoyl-CoA + NAD+ in the cytosol. 3-hydroxyacyl-CoA dehydrogenase (3-oxotetradecanoyl-CoA) (EC 1.1.1.211, 1.1.1.35), encoded by fadB [b3846] or fadJ [b2341].
- (S)-3-Hydroxytetradecanoyl-CoA <=> Trans-Tetradec-2-enoyl-CoA in the cytosol. 3-hydroxyacyl-CoA dehydratase (3-hydroxytetradecanoyl-CoA) (EC 4.2.1.17, 4.2.1.74), encoded by fadB [b3846] or fadJ [b2341].
- Tetradecanoyl-CoA (n-C14:0CoA) + FAD <=> FADH2 + Trans-Tetradec-2-enoyl-CoA in the cytosol. Acyl-CoA dehydrogenase (tetradecanoyl-CoA) (EC 1.3.3.6, 1.3.8.7, 1.3.8.8), encoded by fadE [b0221].
- Tetradecenoyl-CoA (n-C14:1CoA) <=> Trans-Tetradec-2-enoyl-CoA in the cytosol. 3-cis-2-trans-enoyl-CoA isomerase (EC 5.3.3.8), encoded by fadB [b3846].
- 2 Acetyl-CoA <=> Acetoacetyl-CoA + CoA in the cytosol. Acetyl-CoA C-acetyltransferase (EC 2.3.1.9), encoded by fadI [b2342] or atoB [b2224] or fadA [b3845].
- NADH + Acetoacetyl-CoA <=> (S)-3-Hydroxybutanoyl-CoA + NAD+ in the cytosol. 3-hydroxyacyl-CoA dehydrogenase (acetoacetyl-CoA) (EC 1.1.1.35), encoded by fadB [b3846] or fadJ [b2341].
- Acetyl-CoA + ATP + Bicarbonate => ADP + Phosphate + Malonyl-CoA in the cytosol. Acetyl-CoA carboxylase (EC 6.4.1.2), encoded by accB [b3255] and accA [b0185] and accD [b2316] and accC [b3256].
- Acetyl-CoA + Octanoyl-CoA (n-C8:0CoA) <=> 3-Oxodecanoyl-CoA + CoA in the cytosol. Acetyl-CoA C-acyltransferase (octanoyl-CoA) (r) (EC 2.3.1.16, 2.3.1.9), encoded by fadI [b2342] or fadA [b3845].
- 3-Oxodecanoyl-CoA + NADH <=> NAD+ + (S)-3-Hydroxydecanoyl-CoA in the cytosol. 3-hydroxyacyl-CoA dehydrogenase (3-oxodecanoyl-CoA) (EC 1.1.1.211, 1.1.1.35), encoded by fadB [b3846] or fadJ [b2341].
- (S)-3-Hydroxydecanoyl-CoA <=> Trans-Dec-2-enoyl-CoA in the cytosol. 3-hydroxyacyl-CoA dehydratase (3-hydroxydecanoyl-CoA) (EC 4.2.1.17, 4.2.1.74), encoded by fadB [b3846] or fadJ [b2341].
- FAD + Decanoyl-CoA (n-C10:0CoA) <=> FADH2 + Trans-Dec-2-enoyl-CoA in the cytosol. Acyl-CoA dehydrogenase (decanoyl-CoA) (EC 1.3.99.3), encoded by fadE [b0221].
- Acetyl-CoA + Hexanoyl-CoA (n-C6:0CoA) <=> 3-Oxooctanoyl-CoA + CoA in the cytosol. Acetyl-CoA C-acyltransferase (hexanoyl-CoA) (r) (EC 2.3.1.9), encoded by fadI [b2342] or fadA [b3845].
- 3-Oxooctanoyl-CoA + NADH <=> NAD+ + (S)-3-Hydroxyoctanoyl-CoA in the cytosol. 3-hydroxyacyl-CoA dehydrogenase (3-oxooctanoyl-CoA) (EC 1.1.1.211, 1.1.1.35), encoded by fadB [b3846] or fadJ [b2341].
- Acetyl-CoA + Decanoyl-CoA (n-C10:0CoA) <=> 3-Oxododecanoyl-CoA + CoA in the cytosol. Acetyl-CoA C-acyltransferase (decanoyl-CoA) (r) (EC 2.3.1.9), encoded by fadI [b2342] or fadA [b3845].
- 3-Oxododecanoyl-CoA + NADH <=> (S)-3-Hydroxydodecanoyl-CoA + NAD+ in the cytosol. 3-hydroxyacyl-CoA dehydrogenase (3-oxododecanoyl-CoA) (EC 1.1.1.211, 1.1.1.35), encoded by fadB [b3846] or fadJ [b2341].
- Acetyl-CoA + Butanoyl-CoA <=> CoA + 3-Oxohexanoyl-CoA in the cytosol. Acetyl-CoA C-acyltransferase (butanoyl-CoA) (r) (EC 2.3.1.16, 2.3.1.9), encoded by fadI [b2342] or fadA [b3845].
- 3-Oxohexanoyl-CoA + NADH <=> (S)-3-Hydroxyhexanoyl-CoA + NAD+ in the cytosol. 3-hydroxyacyl-CoA dehydrogenase (3-oxohexanoyl-CoA) (EC 1.1.1.211, 1.1.1.35), encoded by fadB [b3846] or fadJ [b2341].